Cell wall biosynthesis in Salmonella enterica subsp enterica serovar Agona str 60 O 08
Subsystem of AGORA2 Salmonella enterica subsp enterica serovar Agona str 60 O 08, a genome-scale metabolic model of Salmonella enterica subsp enterica serovar Agona str 60 O 08, version 2.01. It holds 38 reactions and 40 genes.

1. R07384 (CDPEAS)
   CMP + 2 H+ + Plasmenylethanolamine <-> 1-Alkenyl-2-acylglycerol + CDP-ethanolamine(1-)  (cytosol)
   Genes: SA60_RS19520 or WP_000964138.1

2. Ethanolamine ammonia-lyase (ETHAAL), EC 4.3.1.7
   Ethanolamine -> Acetaldehyde + Ammonium  (cytosol)
   Genes: (SA60_RS26310 or WP_000769990.1) or (WP_000372344.1 or SA60_RS26305) or (SA60_RS09085 or WP_000423763.1)

3. Ethanolamine phosphorylase (ETHAP), EC 4.99.1.-
   Ethanolamine + phosphate -> (2-Aminoethyl)phosphonate + Hydrogen peroxide  (cytosol)
   Genes: SA60_RS21125 or SA60_RS20815

4. glucosamine-1-phosphate N-acetyltransferase (G1PACT), EC 2.3.1.157
   Acetyl-CoA + D-Glucosamine 1-phosphate -> N-Acetyl-D-glucosamine 1-phosphate + CoA + H+  (cytosol)
   Genes: 1265664.3.4071_5_4.peg

5. glutamine synthetase (uaaAgld) (GLNSP1), EC 6.3.1.2
   ATP + Ammonium + Undecaprenyl-diphospho-N-acetylmuramoyl-(N-acetylglucosamine)-L-alanyl-D-glutamyl-L-lysyl-D-alanyl-D-alanine -> ADP + H+ + phosphate + Undecaprenyl-diphospho-N-acetylmuramoyl-(N-acetylglucosamine)-L-alanyl-D-glutaminyl-L-lysyl-D-alanyl-D-alanine  (cytosol)
   Genes: SA60_RS22235

6. Hexadecanoyl(palmitoyl)-glycerol-3-phosphate O-acyltransferase (HDG3PACT)
   Glycerol 3-phosphate + fa6coa,Iso-C16:0 CoA Isohexadecanoyl-CoA <-> 1-hexadecanoyl-sn-glycerol 3-phosphate + CoA  (cytosol)
   Genes: (WP_001272784.1 or SA60_RS17510) or (SA60_RS26470 and SA60_RS08885)

7. phosphoglucosamine mutase (PGAMT), EC 5.4.2.10
   D-Glucosamine 1-phosphate <-> D-Glucosamine 6-phosphate  (cytosol)
   Genes: 1265664.3.1658_3.peg

8. Stearoyl-glycerol-3-phosphate O-acyltransferase (SGAT)
   Glycerol 3-phosphate + Stearoyl-CoA (n-C18:0CoA) -> 1-octadecanoyl-sn-glycerol 3-phosphate + CoA  (cytosol)
   Genes: (SA60_RS17510 or WP_001272784.1) or (SA60_RS26470 and SA60_RS08885)

9. Tetradecanoyl-CoA(myristoyl)-glycerol-3-phosphate O-acyltransferase (TDG3PACT)
   Glycerol 3-phosphate + Tetradecanoyl-CoA (n-C14:0CoA) <-> 1-tetradecanoyl-sn-glycerol 3-phosphate + CoA  (cytosol)
   Genes: (SA60_RS17510 or WP_001272784.1) or (SA60_RS26470 and SA60_RS08885)

10. dTDP-4-amino-4,6-dideoxy-D-glucose transaminase (TDPAGTA), EC 2.6.1.59
   dTDP-4-dehydro-6-deoxy-alpha-D-glucose(2-) + L-glutamate -> 2-Oxoglutarate + dTDP-4-amino-4,6-dideoxy-D-galactose  (cytosol)
   Genes: SA60_RS24855

11. dTDP-4-amino-4,6-dideoxy-D-glucose acetyltransferase (TDPADGAT), EC 2.3.1.210
   Acetyl-CoA + dTDP-4-amino-4,6-dideoxy-D-galactose -> CoA + dTDP-4-acetamido-4,6-dideoxy-D-galactose + H+  (cytosol)
   Genes: SA60_RS24850

12. DTDP-4-Dehydrorhamnose 3, 5-Epimerase (TDPDRE), EC 5.1.3.13
   dTDP-4-dehydro-6-deoxy-alpha-D-glucose(2-) -> dTDP-4-dehydro-6-deoxy-L-mannose(2-)  (cytosol)
   Genes: SA60_RS20470 or WP_001747576.1

13. myristoyl-lipoteichoic acid synthesis (n=24), linked, N-acetylglucosamine substituted (TECA5S140), EC 2.7.8.-
   Myristoyllipoteichoic acid (n=24), linked, unsubstituted + 24 UDP-N-acetyl-alpha-D-glucosamine(2-) <-> 24 H+ + Myristoyllipoteichoic acid (n=24), linked, N-acetyl-D-glucosamine + 24 UDP  (cytosol)
   Genes: SA60_RS24820

14. palmitoyl-lipoteichoic acid synthesis (n=24), linked, N-acetylglucosamine substituted (TECA5S160), EC 2.7.8.-
   Palmitoyllipoteichoic acid (n=24), linked, unsubstituted + 24 UDP-N-acetyl-alpha-D-glucosamine(2-) <-> 24 H+ + Palmitoyllipoteichoic acid (n=24), linked, N-acetyl-D-glucosamine + 24 UDP  (cytosol)
   Genes: SA60_RS24820

15. stearoyl-lipoteichoic acid synthesis (n=24), linked, N-acetylglucosamine substituted (TECA5S180), EC 2.7.8.-
   Stearoyllipoteichoic acid (n=24), linked, unsubstituted + 24 UDP-N-acetyl-alpha-D-glucosamine(2-) <-> 24 H+ + Stearoyllipoteichoic acid (n=24), linked, N-acetyl-D-glucosamine + 24 UDP  (cytosol)
   Genes: SA60_RS24820

16. anteisopentadecanoyl-lipoteichoic acid synthesis (n=24), linked, N-acetylglucosamine substituted (TECA5SAI15), EC 2.7.8.-
   Anteisopentadecanoyllipoteichoic acid (n=24), linked, unsubstituted + 24 UDP-N-acetyl-alpha-D-glucosamine(2-) <-> Anteisopentadecanoyllipoteichoic acid (n=24), linked, N-acetyl-D-glucosamine + 24 H+ + 24 UDP  (cytosol)
   Genes: SA60_RS24820

17. anteisoheptadecanoyl-lipoteichoic acid synthesis (n=24), linked, N-acetylglucosamine substituted (TECA5SAI17), EC 2.7.8.-
   Anteisoheptadecanoyllipoteichoic acid (n=24), linked, unsubstituted + 24 UDP-N-acetyl-alpha-D-glucosamine(2-) <-> Anteisoheptadecanoyllipoteichoic acid (n=24), linked, N-acetyl-D-glucosamine + 24 H+ + 24 UDP  (cytosol)
   Genes: SA60_RS24820

18. isotetradecanoyl-lipoteichoic acid synthesis (n=24), linked, N-acetylglucosamine substituted (TECA5SI14), EC 2.7.8.-
   Isotetradecanoyllipoteichoic acid (n=24), linked, unsubstituted + 24 UDP-N-acetyl-alpha-D-glucosamine(2-) <-> 24 H+ + Isotetradecanoyllipoteichoic acid (n=24), linked, N-acetyl-D-glucosamine + 24 UDP  (cytosol)
   Genes: SA60_RS24820

19. isopentadecanoyl-lipoteichoic acid synthesis (n=24), linked, N-acetylglucosamine substituted (TECA5SI15), EC 2.7.8.-
   Isopentadecanoyllipoteichoic acid (n=24), linked, unsubstituted + 24 UDP-N-acetyl-alpha-D-glucosamine(2-) <-> 24 H+ + Isopentadecanoyllipoteichoic acid (n=24), linked, N-acetyl-D-glucosamine + 24 UDP  (cytosol)
   Genes: SA60_RS24820

20. isohexadecanoyl-lipoteichoic acid synthesis (n=24), linked, N-acetylglucosamine substituted (TECA5SI16), EC 2.7.8.-
   Isohexadecanoyllipoteichoic acid (n=24), linked, unsubstituted + 24 UDP-N-acetyl-alpha-D-glucosamine(2-) <-> 24 H+ + Isohexadecanoyllipoteichoic acid (n=24), linked, N-acetyl-D-glucosamine + 24 UDP  (cytosol)
   Genes: SA60_RS24820

21. isoheptadecanoyl-lipoteichoic acid synthesis (n=24), linked, N-acetylglucosamine substituted (TECA5SI17), EC 2.7.8.-
   Isoheptadecanoyllipoteichoic acid (n=24), linked, unsubstituted + 24 UDP-N-acetyl-alpha-D-glucosamine(2-) <-> 24 H+ + Isoheptadecanoyllipoteichoic acid (n=24), linked, N-acetyl-D-glucosamine + 24 UDP  (cytosol)
   Genes: SA60_RS24820

22. UDP-N-acetylenolpyruvoylglucosamine reductase (UAPGR), EC 1.1.1.158
   H+ + NADPH + UDP-N-acetyl-3-O-(1-carboxyvinyl)-D-glucosamine -> NADP+ + UDP-N-acetylmuramate  (cytosol)
   Genes: SA60_RS20965 or WP_000149799.1

23. UDP-N-acetylmuramoyl-L-alanine synthetase (UAMAS), EC 6.3.2.8
   L-alanine + ATP + UDP-N-acetylmuramate -> ADP + H+ + phosphate + UDP-N-acetylmuramoyl-L-alanine  (cytosol)
   Genes: SA60_RS19540 or (WP_000167226.1 or WP_000919206.1)

24. UDP-N-acetylmuramoyl-L-alanyl-D-glutamate synthetase (UAMAGS), EC 6.3.2.9
   ATP + D-Glutamate + UDP-N-acetylmuramoyl-L-alanine -> ADP + H+ + phosphate + UDP-N-acetylmuramoyl-L-alanyl-D-glutamate  (cytosol)
   Genes: SA60_RS19525

25. UDP-N-acetylmuramoyl-L-alanyl-D-glutamate:L-lysine ligase (AMAGLL)
   ATP + L-lysine + UDP-N-acetylmuramoyl-L-alanyl-D-glutamate <-> ADP + H+ + phosphate + UDP-N-acetylmuramoyl-L-alanyl-alpha-D-glutamyl-L-lysine  (cytosol)
   Genes: WP_006493293.1 or SA60_RS07520

26. UDP-N-acetylmuramoyl-L-alanyl-D-glutamyl-meso-2,6-diaminopimelate synthetase (UAAGDS), EC 6.3.2.13
   meso-2,6-Diaminoheptanedioate + ATP + UDP-N-acetylmuramoyl-L-alanyl-D-glutamate -> ADP + H+ + phosphate + UDP-N-acetylmuramoyl-L-alanyl-D-gamma-glutamyl-meso-2,6-diaminopimelate  (cytosol)
   Genes: SA60_RS19510

27. UDP-N-acetylmuramoyl-L-alanyl-D-glutamyl-meso-2,6-diaminopimeloyl-D-alanyl-D-alanine synthetase (UGMDDS), EC 6.3.2.15
   D-Alanyl-D-alanine + ATP + UDP-N-acetylmuramoyl-L-alanyl-D-gamma-glutamyl-meso-2,6-diaminopimelate -> ADP + H+ + phosphate + UDP-N-acetylmuramoyl-L-alanyl-D-glutamyl-meso-2,6-diaminopimeloyl-D-alanyl-D-alanine  (cytosol)

28. phospho-N-acetylmuramoyl-pentapeptide-transferase (meso-2,6-diaminopimelate) (PAPPT3), EC 2.7.8.13
   Undecaprenyl phosphate + UDP-N-acetylmuramoyl-L-alanyl-D-glutamyl-meso-2,6-diaminopimeloyl-D-alanyl-D-alanine -> Undecaprenyl-diphospho-N-acetylmuramoyl-L-alanyl-D-glutamyl-meso-2,6-diaminopimeloyl-D-alanyl-D-alanine + UMP  (cytosol)
   Genes: WP_000964138.1 or SA60_RS19520

29. UDP-N-acetylglucosamine-N-acetylmuramyl-(pentapeptide)pyrophosphoryl-undecaprenol N-acetylglucosamine transferase (UAGPT3), EC 2.4.1.227
   UDP-N-acetyl-alpha-D-glucosamine(2-) + Undecaprenyl-diphospho-N-acetylmuramoyl-L-alanyl-D-glutamyl-meso-2,6-diaminopimeloyl-D-alanyl-D-alanine -> H+ + Undecaprenyl-diphospho-N-acetylmuramoyl-(N-acetylglucosamine)-L-ala-D-glu-meso-2,6-diaminopimeloyl-D-ala-D-ala + UDP  (cytosol)
   Genes: SA60_RS19535 or WP_000016613.1

30. glutamine synthetase (uaagmda) (GLNSP3), EC 6.3.1.2
   ATP + Ammonium + Undecaprenyl-diphospho-N-acetylmuramoyl-(N-acetylglucosamine)-L-ala-D-glu-meso-2,6-diaminopimeloyl-D-ala-D-ala -> ADP + H+ + phosphate + Undecaprenyl-diphospho-N-acetylmuramoyl-(N-acetylglucosamine)-L-alanyl-D-glutaminyl-meso-2,6-diaminopimeloyl-D-alanyl-D-alanine  (cytosol)
   Genes: SA60_RS22235

31. Peptidoglycan subunit synthesis (PEPGLY)
   Peptidoglycan polymer (n-1 subunits) + H+ + Undecaprenyl-diphospho-N-acetylmuramoyl-(N-acetylglucosamine)-L-ala-D-glu-meso-2,6-diaminopimeloyl-D-ala-D-ala -> Peptidoglycan polymer (n subunits) + CO2 + Undecaprenyl diphosphate  (cytosol)
   Genes: SA60_RS24635 or SA60_RS25455

32. undecaprenyl-diphosphatase (UDCPDP), EC 3.6.1.27
   H2O + Undecaprenyl diphosphate -> H+ + phosphate + Undecaprenyl phosphate  (cytosol)
   Genes: WP_001747665.1 or SA60_RS26460 or WP_001281933.1

33. UDP-N-acetylglucosamine:undecaprenylphosphate N-acetylglucosamine -1-phosphate transferase (ACGAMT), EC 2.7.8.33
   UDP-N-acetyl-alpha-D-glucosamine(2-) + Undecaprenyl phosphate -> UMP + Undecaprenyl diphospho N-acetyl-glucosamine  (cytosol)
   Genes: SA60_RS24820

34. phospho-N-acetylmuramoyl-pentapeptide-transferase (gamma-glutamate) (PAPPT2), EC 2.7.8.13
   UDP-N-acetylmuramoyl-L-alanyl-gamma-D-glutamyl-L-lysyl-D-alanyl-D-alanine + Undecaprenyl phosphate -> Undecaprenyl-diphospho-N-acetylmuramoyl-L-alanyl-gamma-D-glutamyl-L-lysyl-D-alanyl-D-alanine + UMP  (cytosol)
   Genes: WP_000964138.1 or SA60_RS19520

35. UDP-N-acetylglucosamine-N-acetylmuramyl-(pentapeptide)pyrophosphoryl-undecaprenol N-acetylglucosamine transferase (UAGPT2), EC 2.4.1.227
   Undecaprenyl-diphospho-N-acetylmuramoyl-L-alanyl-gamma-D-glutamyl-L-lysyl-D-alanyl-D-alanine + UDP-N-acetyl-alpha-D-glucosamine(2-) -> H+ + Undecaprenyl-diphospho-N-acetylmuramoyl-(N-acetylglucosamine)-L-alanyl-gamma-D-glutamyl-L-lysyl-D-alanyl-D-alanine + UDP  (cytosol)
   Genes: SA60_RS19535 or WP_000016613.1

36. glutamine synthetase (uaaGgla) (GLNSP2), EC 6.3.1.2
   ATP + Ammonium + Undecaprenyl-diphospho-N-acetylmuramoyl-(N-acetylglucosamine)-L-alanyl-gamma-D-glutamyl-L-lysyl-D-alanyl-D-alanine -> ADP + H+ + phosphate + Undecaprenyl-diphospho-N-acetylmuramoyl-(N-acetylglucosamine)-L-alanyl-D-isoglutaminyl-L-lysyl-D-alanyl-D-alanine  (cytosol)
   Genes: SA60_RS22235

37. Undecaprenyl diphosphate synthase (UDCPDPS), EC 2.5.1.31
   Farnesyl diphosphate + 8 Isopentenyl diphosphate -> 8 Diphosphate + Undecaprenyl diphosphate  (cytosol)
   Genes: SA60_RS27505

38. URFGTT, EC 2.1.1.-
   2-Octaprenyl-6-methoxy-1,4-benzoquinone + S-Adenosyl-L-methionine -> 2-Octaprenyl-3-methyl-6-methoxy-1,4-benzoquinone + S-Adenosyl-L-homocysteine + H+  (cytosol)
   Genes: 1265664.3.4026_13.peg

Genes: SA60_RS24820, WP_006493293.1, SA60_RS07520, SA60_RS19520, WP_000964138.1, SA60_RS26310, WP_000769990.1, WP_000372344.1, SA60_RS26305, SA60_RS09085, WP_000423763.1, SA60_RS21125, SA60_RS20815, 1265664.3.4071_5_4.peg, SA60_RS22235, WP_001272784.1, SA60_RS17510, SA60_RS26470, SA60_RS08885, SA60_RS24635, SA60_RS25455, 1265664.3.1658_3.peg, SA60_RS24850, SA60_RS24855, SA60_RS20470, WP_001747576.1, SA60_RS19510, SA60_RS19535, WP_000016613.1, SA60_RS19525, SA60_RS19540, WP_000167226.1, WP_000919206.1, SA60_RS20965, WP_000149799.1, WP_001747665.1, SA60_RS26460, WP_001281933.1, SA60_RS27505, 1265664.3.4026_13.peg